A KEGG organism pathway
Organism: Levilactobacillus brevis ATCC 367 (Prokaryotes > Bacteria > Bacilli > Levilactobacillus)
Derived from the reference map by orthology, which does not show that the pathway is active here.

## Reactions
- Pyruvate => (S)-2-Acetolactate. (S)-2-Acetolactate + CO2 <=> 2 Pyruvate (R00226, EC 2.2.1.6). Catalysed by acetolactate synthase I/II/III large subunit: LVIS_0491.
- 2-Oxobutanoate => (S)-2-Aceto-2-hydroxybutanoate. Pyruvate + 2-Oxobutanoate <=> (S)-2-Aceto-2-hydroxybutanoate + CO2 (R08648, EC 2.2.1.6). Catalysed by acetolactate synthase I/II/III large subunit: LVIS_0491.
- 2-Oxoglutarate => Succinyl-CoA. 2-Oxoglutarate + CoA + NAD+ <=> Succinyl-CoA + CO2 + NADH + H+ (R08549, EC 1.2.1.105). Catalysed by dihydrolipoyl dehydrogenase: LVIS_1407.
- 2-Oxoadipate => Glutaryl-CoA. 2-Oxoadipate + CoA + NAD+ <=> Glutaryl-CoA + CO2 + NADH + H+ (R01933, EC 1.2.1.-). Catalysed by dihydrolipoyl dehydrogenase: LVIS_1407.
- 2-Oxoadipate <=> L-2-Aminoadipate. L-2-Aminoadipate + 2-Oxoglutarate <=> 2-Oxoadipate + L-Glutamate (R01939, EC 2.6.1.39). Catalysed by 2-aminoadipate transaminase: LVIS_2087, LVIS_2240.
- Pyruvate => Acetyl-CoA. Pyruvate + CoA + NAD+ <=> Acetyl-CoA + CO2 + NADH + H+ (R00209, EC 1.2.1.104). Catalysed by pyruvate dehydrogenase E1 component subunit alpha: LVIS_1410; pyruvate dehydrogenase E1 component subunit beta: LVIS_1409; dihydrolipoyl dehydrogenase: LVIS_1407; pyruvate dehydrogenase E2 component (dihydrolipoyllysine-residue acetyltransferase): LVIS_1408.
- (S)-2-Acetolactate => (R)-Acetoin. (S)-2-Acetolactate <=> (R)-Acetoin + CO2 (R02948, EC 4.1.1.5). Catalysed by acetolactate decarboxylase: LVIS_0492.
- 3-Methyl-2-oxobutanoic acid => 2-Methylpropanoyl-CoA. 3-Methyl-2-oxobutanoic acid + CoA + NAD+ <=> 2-Methylpropanoyl-CoA + CO2 + NADH + H+ (R01210, EC 1.2.1.25). Catalysed by dihydrolipoyl dehydrogenase: LVIS_1407.
- (S)-3-Methyl-2-oxopentanoic acid => (S)-2-Methylbutanoyl-CoA. (S)-3-Methyl-2-oxopentanoic acid + CoA + NAD+ <=> (S)-2-Methylbutanoyl-CoA + CO2 + NADH + H+ (R03171, EC 1.2.1.25). Catalysed by dihydrolipoyl dehydrogenase: LVIS_1407.
- 4-Methyl-2-oxopentanoate => 3-Methylbutanoyl-CoA. 4-Methyl-2-oxopentanoate + CoA + NAD+ <=> 3-Methylbutanoyl-CoA + CO2 + NADH + H+ (R01651, EC 1.2.1.25). Catalysed by dihydrolipoyl dehydrogenase: LVIS_1407.
- L-Alanine <=> Pyruvate. L-Alanine + Glyoxylate <=> Pyruvate + Glycine (R00369, EC 2.6.1.-). Catalysed by 2-aminoadipate transaminase: LVIS_2087, LVIS_2240.

Name of this pathway: 2-Oxocarboxylic acid metabolism - Levilactobacillus brevis ATCC 367
KEGG pathway lbr01210
Class: Pathway map

## Modules complete in this genome
- Pyruvate oxidation, pyruvate => acetyl-CoA (M00307)
